Murein Biosynthesis in an organism or community that the file does not name
Subsystem of SRR9205572.asm1 (Gibbons-Lab/2021_microbiome_course_data), a genome-scale metabolic model of an organism or community that the file does not name. It holds 16 reactions and 9 genes.
The model file names no subsystems; reactions are grouped by the subsystem or pathway that their identifiers have in BiGG, VMH, KEGG or MetaCyc, so a group may be only a fragment of its pathway.

- N-Acetyl-D-mannosamine + H2O + Phosphoenolpyruvate <-> N-Acetylneuraminate + Phosphate in the cytosol. N-Acetylneuraminate pyruvate-lyase (EC 2.5.1.56), no gene assigned. Rhea 19273, 19274; KEGG R01804; MetaNetX MNXR95297.
- 2 Undecaprenyl-diphospho-N-acetylmuramoyl-(N-acetylglucosamine)-L-ala-D-glu-meso-2,6-diaminopimeloyl-D-ala-D-ala [cytosol] -> 2 H+ [cytosol] + Two linked disacharide pentapeptide murein units (uncrosslinked, middle of chain) [periplasm] + 2 Undecaprenyl diphosphate [cytosol]. Murein polymerizing transglycosylase, encoded by k141_119_50 or k141_39_155 or k141_60_19 or (k141_119_50 and k141_60_19) or (k141_39_155 and k141_60_19) or (k141_57_172 and k141_60_19). MetaNetX MNXR143249.
- Two linked disacharide pentapeptide murein units (uncrosslinked, middle of chain) -> D-Alanine + Two disacharide linked murein units, pentapeptide crosslinked tetrapeptide (A2pm->D-ala) (middle of chain) in the periplasm. Murein crosslinking transpeptidase 1A:(A2pm->D-ala) (periplasm), encoded by k141_39_155 or k141_60_15 or k141_66_192 or (k141_39_155 and k141_60_15). MetaNetX MNXR101426.
- H2O + Two disacharide linked murein units, pentapeptide crosslinked tetrapeptide (A2pm->D-ala) (middle of chain) -> D-Alanine + Two disacharide linked murein units, tetrapeptide corsslinked tetrapeptide (A2pm->D-ala) (middle of chain) in the periplasm. Murein D,D-carboxypeptidase (murein5px4p) (periplasm) (EC 3.4.16.4), encoded by k141_60_267. MetaNetX MNXR143206.
- H2O + Two disacharide linked murein units, pentapeptide crosslinked tetrapeptide (A2pm->D-ala) (middle of chain) -> D-Alanyl-D-alanine + Two disacharide linked murein units, tripeptide crosslinked tetrapeptide (A2pm->D-ala) (middle of chain) in the periplasm. Murein L,D-carboxypeptidase (murein5px4p) (periplasm) (EC 3.4.17.13), encoded by k141_4_92. MetaNetX MNXR143237.
- Two linked disacharide pentapeptide murein units (uncrosslinked, middle of chain) -> D-Alanyl-D-alanine + Two disacharide linked murein units, pentapeptide corsslinked tripeptide (A2pm->A2pm) (middle of chain) in the periplasm. Murein crosslinking transpeptidase 1B:(A2pm->A2pm) (periplasm), encoded by k141_39_155 or k141_4_92 or k141_66_192. MetaNetX MNXR143204.
- H2O + Two disacharide linked murein units, pentapeptide corsslinked tripeptide (A2pm->A2pm) (middle of chain) -> D-Alanyl-D-alanine + Two disacharide linked murein units, tripeptide crosslinked tripeptide (A2pm->A2pm) (middle of chain) in the periplasm. Murein L,D-carboxypeptidase (murein5px3p) (periplasm) (EC 3.4.17.13), encoded by k141_4_92. MetaNetX MNXR143241.
- H2O + Two linked disacharide pentapeptide murein units (uncrosslinked, middle of chain) -> D-Alanine + Two linked disacharide pentapeptide and tetrapeptide murein units (uncrosslinked, middle of chain) in the periplasm. Murein D,D-carboxypeptidase (murein5p5p) (periplasm) (EC 3.4.16.4), encoded by k141_60_267. MetaNetX MNXR101431.
- H2O + Two linked disacharide pentapeptide and tetrapeptide murein units (uncrosslinked, middle of chain) -> D-Alanine + Two linked disacharide tetrapeptide murein units (uncrosslinked, middle of chain) in the periplasm. Murein D,D-carboxypeptidase (murein5p4p) (periplasm) (EC 3.4.16.4), encoded by k141_60_267. MetaNetX MNXR143208.
- H2O + Two linked disacharide tetrapeptide murein units (uncrosslinked, middle of chain) -> D-Alanine + Two linked disacharide tetrapeptide and tripeptide murein units (uncrosslinked, middle of chain) in the periplasm. Murein L,D-carboxypeptidase (murein4p4p) (periplasm) (EC 3.4.17.13), encoded by k141_4_92. MetaNetX MNXR143238.
- H2O + Two linked disacharide tetrapeptide and tripeptide murein units (uncrosslinked, middle of chain) -> D-Alanine + Two linked disacharide tripeptide murein units (uncrosslinked, middle of chain) in the periplasm. Murein L,D-carboxypeptidase (murein4p3p) (periplasm) (EC 3.4.17.13), encoded by k141_4_92. MetaNetX MNXR143240.
- H2O + Two linked disacharide pentapeptide murein units (uncrosslinked, middle of chain) -> D-Alanyl-D-alanine + Two linked disacharide pentapeptide and tripeptide murein units (uncrosslinked, middle of chain) in the periplasm. Murein L,D-carboxypeptidase (murein5p5p) (periplasm) (EC 3.4.17.13), encoded by k141_4_92. MetaNetX MNXR143239.
- H2O + Two linked disacharide pentapeptide and tripeptide murein units (uncrosslinked, middle of chain) -> D-Alanine + Two linked disacharide tetrapeptide and tripeptide murein units (uncrosslinked, middle of chain) in the periplasm. Murein D,D-carboxypeptidase (murein5p3p) (periplasm) (EC 3.4.16.4), encoded by k141_60_267. MetaNetX MNXR143209.
- Two linked disacharide pentapeptide murein units (uncrosslinked, middle of chain) [periplasm] + Undecaprenyl-diphospho-N-acetylmuramoyl-(N-acetylglucosamine)-L-ala-D-glu-meso-2,6-diaminopimeloyl-D-ala-D-ala [cytosol] -> H+ [cytosol] + Three linked disacharide pentapeptide murein units (uncrosslinked, middle of chain) [periplasm] + Undecaprenyl diphosphate [cytosol]. Murein polymerizing transglycosylase 2 (three linked units), encoded by k141_119_50 or k141_33_10 or k141_39_155 or k141_60_19 or (k141_119_50 and k141_60_19) or (k141_39_155 and k141_60_19) or (k141_57_172 and k141_60_19). MetaNetX MNXR143250.
- Three linked disacharide pentapeptide murein units (uncrosslinked, middle of chain) -> 2 D-Alanine + Three disacharide linked murein units (pentapeptide crosslinked tetrapeptide (A2pm->D-ala) tetrapeptide corsslinked tetrapeptide (A2pm->D-ala)) (middle of chain) in the periplasm. Murein crosslinking transpeptidase 1A:(A2pm->D-ala) (periplasm), encoded by k141_39_155 or k141_60_15 or k141_66_192 or (k141_39_155 and k141_60_15). MetaNetX MNXR143205.
- H2O + Three disacharide linked murein units (pentapeptide crosslinked tetrapeptide (A2pm->D-ala) tetrapeptide corsslinked tetrapeptide (A2pm->D-ala)) (middle of chain) -> D-Alanine + Three disacharide linked murein units (tetrapeptide crosslinked tetrapeptide (A2pm->D-ala) & tetrapeptide corsslinked tetrapeptide (A2pm->D-ala)) (middle of chain) in the periplasm. Murein D,D-carboxypeptidase (murein5px4px4p) (periplasm) (EC 3.4.16.4), encoded by k141_60_267. MetaNetX MNXR143207.